# Nucleotide metabolism - Promicromonospora sp. MS192
KEGG pathway proz01232
Organism: Promicromonospora sp. MS192 (Prokaryotes > Bacteria > Actinomycetota > Promicromonospora)
Genes are placed on KEGG's reference pathway by orthology. The organism may not use every step.
Only part of this genome's gene assignments is listed here.
Class: Pathway map

Pyrimidine deoxyribonucleotide biosynthesis, UDP => dTTP (module M00938, complete in this genome)
(1) UDP <=> dUDP. dUDP + Thioredoxin disulfide + H2O <=> Thioredoxin + UDP (R02018, EC 1.17.4.1). Catalysed by ribonucleoside-diphosphate reductase alpha chain: nrdE (ACO229_26330).
(2) dUDP <=> dUTP. ATP + dUDP <=> ADP + dUTP (R02331, EC 2.7.4.6). Catalysed by nucleoside-diphosphate kinase: ndk (ACO229_13295).
(3) dUTP => dUMP. dUTP + H2O <=> dUMP + Diphosphate (R02100, EC 3.6.1.23). Catalysed by dUTP diphosphatase: dut (ACO229_04625).
(4) dUMP => dTMP. Reaction R02101 or R06613.
(5) dTMP => dTDP. ATP + dTMP <=> ADP + dTDP (R02094, EC 2.7.4.9). Catalysed by dTMP kinase: tmk (ACO229_19960).
(6) dTDP <=> dTTP. ATP + dTDP <=> ADP + dTTP (R02093, EC 2.7.4.6). Catalysed by nucleoside-diphosphate kinase: ndk.

Adenine ribonucleotide biosynthesis, IMP => ADP,ATP (module M00049, complete in this genome)
(1) IMP => N6-(1,2-Dicarboxyethyl)-AMP. Reaction R01135.
(2) N6-(1,2-Dicarboxyethyl)-AMP => AMP. N6-(1,2-Dicarboxyethyl)-AMP <=> Fumarate + AMP (R01083, EC 4.3.2.2). Catalysed by adenylosuccinate lyase: purB (ACO229_22615).
(3) AMP <=> ADP. Reaction R00127 or R00333.
(4) ADP <=> ATP. ATP + NDP <=> ADP + Nucleoside triphosphate (R00331, EC 2.7.4.6). Catalysed by nucleoside-diphosphate kinase: ndk.

Deoxyribonucleotide biosynthesis, ADP/GDP/CDP/UDP => dATP/dGTP/dCTP/dUTP (module M00053, partly present)
(1) ADP => dADP. dADP + Thioredoxin disulfide + H2O <=> Thioredoxin + ADP (R02017, EC 1.17.4.1). Catalysed by ribonucleoside-diphosphate reductase alpha chain: nrdE.
(2) dADP <=> dATP. ATP + dADP <=> ADP + dATP (R01137, EC 2.7.4.6). Catalysed by nucleoside-diphosphate kinase: ndk.
(3) New starting compound: GDP => dGDP. dGDP + Thioredoxin disulfide + H2O <=> GDP + Thioredoxin (R02019, EC 1.17.4.1). Catalysed by ribonucleoside-diphosphate reductase alpha chain: nrdE.
(4) dGDP <=> dGTP. ATP + dGDP <=> ADP + dGTP (R01857, EC 2.7.4.6). Catalysed by nucleoside-diphosphate kinase: ndk.
(5) New starting compound: CDP => dCDP. dCDP + Thioredoxin disulfide + H2O <=> Thioredoxin + CDP (R02024, EC 1.17.4.1). Catalysed by ribonucleoside-diphosphate reductase alpha chain: nrdE.
(6) dCDP <=> dCTP. ATP + dCDP <=> ADP + dCTP (R02326, EC 2.7.4.6). Catalysed by nucleoside-diphosphate kinase: ndk.
(7) New starting compound: UDP <=> dUDP. Reaction R02018 (nrdE), as in step 1 of module M00938.
(8) dUDP <=> dUTP. Reaction R02331 (ndk), as in step 2 of module M00938.

Pyrimidine ribonucleotide biosynthesis, UMP => UDP/UTP,CDP/CTP (module M00052, partly present)
(1) UMP <=> UDP. ATP + UMP <=> ADP + UDP (R00158, EC 2.7.4.22). Catalysed by uridylate kinase: pyrH (ACO229_13175).
(2) UDP <=> UTP. ATP + UDP <=> ADP + UTP (R00156, EC 2.7.4.6). Catalysed by nucleoside-diphosphate kinase: ndk.
(3) UTP => CTP. Reaction R00571 or R00573.
(4) CTP <=> CDP. ATP + CDP <=> ADP + CTP (R00570, EC 2.7.4.6). Catalysed by nucleoside-diphosphate kinase: ndk.

Further reactions
* Adenosine => Inosine. Adenosine + H2O <=> Inosine + Ammonia (R01560, EC 3.5.4.4). Catalysed by purine-nucleoside/S-methyl-5'-thioadenosine phosphorylase / adenosine deaminase: pgeF (ACO229_12280).
* Inosine <=> Hypoxanthine. Inosine + Orthophosphate <=> Hypoxanthine + alpha-D-Ribose 1-phosphate (R01863, EC 2.4.2.1). Catalysed by purine-nucleoside/S-methyl-5'-thioadenosine phosphorylase / adenosine deaminase: pgeF.
* GDP <=> GTP. ATP + GDP <=> ADP + GTP (R00330, EC 2.7.4.6). Catalysed by nucleoside-diphosphate kinase: ndk.
* Guanosine <=> Guanine. Guanosine + Orthophosphate <=> Guanine + alpha-D-Ribose 1-phosphate (R02147, EC 2.4.2.1). Catalysed by purine-nucleoside/S-methyl-5'-thioadenosine phosphorylase / adenosine deaminase: pgeF.
* Hypoxanthine => IMP. IMP + Diphosphate <=> Hypoxanthine + 5-Phospho-alpha-D-ribose 1-diphosphate (R01132, EC 2.4.2.8). Catalysed by hypoxanthine phosphoribosyltransferase: hpt (ACO229_23930).
* GMP => IMP. IMP + Ammonia + NADP+ <=> GMP + NADPH + H+ (R01134, EC 1.7.1.7). Catalysed by GMP reductase: ACO229_04730.
* Guanine => GMP. GMP + Diphosphate <=> Guanine + 5-Phospho-alpha-D-ribose 1-diphosphate (R01229, EC 2.4.2.8). Catalysed by hypoxanthine phosphoribosyltransferase: hpt.
* Uracil => UMP. UMP + Diphosphate <=> Uracil + 5-Phospho-alpha-D-ribose 1-diphosphate (R00966, EC 2.4.2.9). Catalysed by uracil phosphoribosyltransferase: upp (ACO229_23175); pyrimidine operon attenuation protein / uracil phosphoribosyltransferase: pyrR (ACO229_09265).
* CMP <=> CDP. ATP + CMP <=> ADP + CDP (R00512, EC 2.7.4.25). Catalysed by CMP/dCMP kinase: cmk (ACO229_06075).
* dUMP => dUDP. ATP + dUMP <=> ADP + dUDP (R02098, EC 2.7.4.9). Catalysed by dTMP kinase: tmk.
* dCMP <=> dCDP. ATP + dCMP <=> ADP + dCDP (R01665, EC 2.7.4.25). Catalysed by CMP/dCMP kinase: cmk.
* dCTP => dUTP. dCTP + H2O <=> dUTP + Ammonia (R02325, EC 3.5.4.13). Catalysed by dCTP deaminase: dcd (ACO229_22830).
* Adenosine <=> Adenine. Adenosine + Orthophosphate <=> Adenine + alpha-D-Ribose 1-phosphate (R01561, EC 2.4.2.1). Catalysed by purine-nucleoside/S-methyl-5'-thioadenosine phosphorylase / adenosine deaminase: pgeF.
* Xanthine => Xanthosine 5'-phosphate. Xanthosine 5'-phosphate + Diphosphate <=> Xanthine + 5-Phospho-alpha-D-ribose 1-diphosphate (R02142, EC 2.4.2.8). Catalysed by hypoxanthine phosphoribosyltransferase: hpt.
* XTP => Xanthosine 5'-phosphate. XTP + H2O <=> Xanthosine 5'-phosphate + Diphosphate (R02720, EC 3.6.1.66). Catalysed by XTP/dITP diphosphohydrolase: rdgB (ACO229_15680).
* dIDP <=> dITP. ATP + dIDP <=> ADP + dITP (R03530, EC 2.7.4.6). Catalysed by nucleoside-diphosphate kinase: ndk.
* dITP => 2'-Deoxyinosine 5'-phosphate. dITP + H2O <=> 2'-Deoxyinosine 5'-phosphate + Diphosphate (R03531, EC 3.6.1.66). Catalysed by XTP/dITP diphosphohydrolase: rdgB.
* IDP <=> ITP. ATP + IDP <=> ADP + ITP (R00722, EC 2.7.4.6). Catalysed by nucleoside-diphosphate kinase: ndk.

Modules complete in this genome
* Adenine ribonucleotide biosynthesis, IMP => ADP,ATP (M00049)
* Pyrimidine deoxyribonucleotide biosynthesis, UDP => dTTP (M00938)
